One subsystem of Generated from BioCyc Pathway/Genome Database (bernardnguyen/RetSynth), a genome-scale metabolic model of an organism or community that the file does not name: 4 reactions and 4 genes.

1. L-Gulono-1,4-lactone lactonohydrolase, EC 3.1.1.17
   L-gulono-1,4-lactone + H2O → L-gulonate + H+  (CCO-CYTOSOL)
   Genes: (MGI:108024) or (G-10073)

2. GLO
   oxygen + L-gulono-1,4-lactone → L-xylo-hex-3-ulono-1,4-lactone + hydrogen peroxide  (CCO-CYTOSOL)
   Genes: (MGI:1353434) or (G-10075)

3. RXN-8784
   L-xylo-hex-3-ulono-1,4-lactone → H+ + L-ascorbate  (CCO-CYTOSOL)

4. UDP-glucuronate glucuronohydrolase, EC 3.2.1.-
   UDP-alpha-D-glucuronate + H2O → D-glucopyranuronate + H+ + UDP  (CCO-CYTOSOL)

Genes: MGI:108024, G-10073, MGI:1353434, G-10075

Subsystem: L-ascorbate biosynthesis IV (animals, D-glucuronate pathway)